Galactose metabolism in an organism or community that the file does not name
Subsystem of SRR9206004.asm1 (Gibbons-Lab/2021_microbiome_course_data), a genome-scale metabolic model of an organism or community that the file does not name. It holds 5 reactions and 4 genes.
The model file names no subsystems; reactions are grouped by the subsystem or pathway that their identifiers have in BiGG, VMH, KEGG or MetaCyc, so a group may be only a fragment of its pathway.

1. Galactose-6-phosphate isomerase (GAL6PI)
   D-Galactose 6-phosphate <-> D-Tagatose 6-phosphate  (cytosol)
   Genes: k141_3_20

2. CT6PT
   CTP + D-Tagatose 6-phosphate -> CDP + H+ + D-Tagatose 1,6-biphosphate  (cytosol)
   Genes: k141_21_279

3. UT6PT
   D-Tagatose 6-phosphate + UTP -> H+ + D-Tagatose 1,6-biphosphate + UDP  (cytosol)
   Genes: k141_21_279

4. Aldose 1-epimerase (galactose) (GALM2), EC 5.1.3.3
   Beta D-Galactose -> D-Galactose  (cytosol)
   Genes: k141_48_101

5. Raffinose galactohydrolase (RAFGH), EC 3.2.1.22
   H2O + Raffinose -> D-Galactose + Sucrose  (cytosol)
   Genes: k141_1_145